One subsystem of SRR9220559.asm1 (Gibbons-Lab/2021_microbiome_course_data), a genome-scale metabolic model of an organism or community that the file does not name: 96 reactions and 4 genes.
The model file names no subsystems; reactions are grouped by the subsystem or pathway that their identifiers have in BiGG, VMH, KEGG or MetaCyc, so a group may be only a fragment of its pathway.

reaction | equation | compartment | EC | gene rule | PMID
3 Hydroxyacyl ACPCoA Transacylase | (R)-3-Hydroxyoctanoyl-[acyl-carrier protein] + CoA ⇌ Acyl carrier protein + (R)-Hydroxyoctanoyl-CoA | cytosol | - | - | -
3 hydroxyacyl Coa dehydratase   3R  3 hydroxyoctanoyl CoA | (R)-Hydroxyoctanoyl-CoA ⇌ H2O + Trans-Oct-2-enoyl-CoA | cytosol | - | k141_199_11 | -
R hydroxy acyl CoA thioesterase  C80 | (R)-Hydroxyoctanoyl-CoA + H2O → 3 hydroxyoctanoic acid + CoA + H+ | cytosol | - | k141_40_79 | -
R 3 Hydroxyacid Acyl CoA Synthetase  C80 | 3 hydroxyoctanoic acid + ATP + CoA → (R)-Hydroxyoctanoyl-CoA + AMP + Diphosphate | cytosol | - | k141_111_158 | -
3R  3 Hydroxyacyl CoANADP oxidoreductase | 3-Oxooctanoyl-CoA + H+ + NADPH ⇌ (R)-Hydroxyoctanoyl-CoA + NADP+ | cytosol | 1.1.1.36 | k141_229_115 | -
R 3 Hydroxyacid Acyl CoA Synthetase  C40 | ATP + (R)-3-Hydroxybutanoate + CoA → (R)-3-Hydroxybutyryl-CoA + AMP + Diphosphate | cytosol | - | k141_111_158 | -
3 Hydroxy 4 Acetylthiobutanoyl CoA Hydrolase | 3 Hydroxy 4 acetylthiobutanyl CoA + H2O → 3 Hydroxy 4 acetylthiobutanoic acid + CoA + H+ | cytosol | - | k141_40_79 | -
3R  3 Hydroxyacyl CoANADP oxidoreductase | 3-Oxodecanoyl-CoA + H+ + NADPH ⇌ (R)-Hydroxydecanoyl-CoA + NADP+ | cytosol | 1.1.1.36 | k141_229_115 | -
3 hydroxyacyl Coa dehydratase   3R  3 hydroxydecanoyl CoA | (R)-Hydroxydecanoyl-CoA ⇌ Trans-Dec-2-enoyl-CoA + H2O | cytosol | - | k141_199_11 | -
R hydroxy acyl CoA thioesterase  C100 | (R)-Hydroxydecanoyl-CoA + H2O → 3 hydroxydecanoic acid + CoA + H+ | cytosol | - | k141_40_79 | -
R 3 Hydroxyacid Acyl CoA Synthetase  C100 | 3 hydroxydecanoic acid + ATP + CoA → (R)-Hydroxydecanoyl-CoA + AMP + Diphosphate | cytosol | - | k141_111_158 | -
3R  3 Hydroxyacyl CoANADP oxidoreductase | 3 oxo 4Z decenoyl CoA + H+ + NADPH ⇌ 3 Hydroxy 4Z decenoyl CoA + NADP+ | cytosol | - | k141_229_115 | -
3 hydroxyacyl Coa dehydratase   R  3 hydroxy  4Z  decenyl CoA | 3 Hydroxy 4Z decenoyl CoA ⇌ 2 trans 4 cis decadienoyl CoA + H2O | cytosol | - | k141_199_11 | -
R hydroxy phenyl acyl CoA thioesterase  C101 | 3 Hydroxy 4Z decenoyl CoA + H2O → 3 Hydroxy 4Z decenic acid + CoA + H+ | cytosol | - | k141_40_79 | -
R 3 Hydroxyacid Acyl CoA Synthetase  C101 | 3 Hydroxy 4Z decenic acid + ATP + CoA → 3 Hydroxy 4Z decenoyl CoA + AMP + Diphosphate | cytosol | - | k141_111_158 | -
R  Hydroxyacyl CoANADP oxidoreductase | 3-Oxododecanoyl-CoA + H+ + NADPH ⇌ (R)-3-Hydroxydodecanoyl-CoA + NADP+ | cytosol | - | k141_229_115 | -
3 hydroxyacyl Coa dehydratase   3R  3 hydroxydodecanoyl CoA | (R)-3-Hydroxydodecanoyl-CoA ⇌ Trans-Dodec-2-enoyl-CoA + H2O | cytosol | - | k141_199_11 | -
R hydroxy acyl CoA thioesterase  C120 | (R)-3-Hydroxydodecanoyl-CoA + H2O → 3 Hydroxydodecanoic acid + CoA + H+ | cytosol | - | k141_40_79 | -
R 3 Hydroxyacid Acyl CoA Synthetase  C120 | 3 Hydroxydodecanoic acid + ATP + CoA → (R)-3-Hydroxydodecanoyl-CoA + AMP + Diphosphate | cytosol | - | k141_111_158 | -
R  Hydroxyacyl CoANADP oxidoreductase | 3 oxo 5Z dodedecenyl CoA + H+ + NADPH ⇌ (R)-Hydroxydodecanoyl-5-en-CoA + NADP+ | cytosol | - | k141_229_115 | -
3 hydroxyacyl Coa dehydratase   3R  3 hydroxy  5Z  dodedecenyl CoA | (R)-Hydroxydodecanoyl-5-en-CoA ⇌ Trans cis dodedeca 2 5 dienoyl CoA + H2O | cytosol | - | k141_199_11 | -
R hydroxy acyl CoA thioesterase  C121 | (R)-Hydroxydodecanoyl-5-en-CoA + H2O → 3 Hydroxydodecanoic 5 en acid + CoA + H+ | cytosol | - | k141_40_79 | -
R 3 Hydroxyacid Acyl CoA Synthetase  C121 | 3 Hydroxydodecanoic 5 en acid + ATP + CoA → (R)-Hydroxydodecanoyl-5-en-CoA + AMP + Diphosphate | cytosol | - | k141_111_158 | -
R  Hydroxyacyl CoANADP oxidoreductase | 3 oxo 6Z dodedecenyl CoA + H+ + NADPH ⇌ 3 hydroxy 6Z dodedecenyl CoA + NADP+ | cytosol | - | k141_229_115 | -
3 hydroxyacyl Coa dehydratase   R  3 hydroxy  6Z  dodedecenyl CoA | 3 hydroxy 6Z dodedecenyl CoA ⇌ Trans cis dodedec 2 6 dienoyl CoA + H2O | cytosol | - | k141_199_11 | -
R hydroxy acyl CoA thioesterase  C121d6 | 3 hydroxy 6Z dodedecenyl CoA + H2O → 3 Hydroxydodecanoic 6 en acid + CoA + H+ | cytosol | - | k141_40_79 | -
R 3 Hydroxyacid Acyl CoA Synthetase  C121d6 | 3 Hydroxydodecanoic 6 en acid + ATP + CoA → 3 hydroxy 6Z dodedecenyl CoA + AMP + Diphosphate | cytosol | - | k141_111_158 | -
3R  3 Hydroxyacyl CoANADP oxidoreductase | 3-Oxotetradecanoyl-CoA + H+ + NADPH ⇌ (R)-3-hydroxytetradecanoyl-coa + NADP+ | cytosol | 1.1.1.36 | k141_229_115 | -
3 hydroxyacyl Coa dehydratase   3R  3 hydroxytetradecanoyl CoA | (R)-3-hydroxytetradecanoyl-coa ⇌ H2O + Trans-Tetradec-2-enoyl-CoA | cytosol | - | k141_199_11 | -
R hydroxy acyl CoA thioesterase  C140 | (R)-3-hydroxytetradecanoyl-coa + H2O → 3 Hydroxytetradecanoic acid + CoA + H+ | cytosol | - | k141_40_79 | -
R 3 Hydroxyacid Acyl CoA Synthetase  C140 | 3 Hydroxytetradecanoic acid + ATP + CoA → (R)-3-hydroxytetradecanoyl-coa + AMP + Diphosphate | cytosol | - | k141_111_158 | -
R  Hydroxyacyl CoANADP oxidoreductase | 3 oxo 5Z tetradecenyl CoA + H+ + NADPH ⇌ 3 hydroxy 5Z tetradecenyl CoA + NADP+ | cytosol | - | k141_229_115 | -
3 hydroxyacyl Coa dehydratase   3R  3 hydroxy  5Z  tetradecenyl CoA | 3 hydroxy 5Z tetradecenyl CoA ⇌ H2O + Trans cis tetradeca 2 5 dienoyl CoA | cytosol | - | k141_199_11 | -
R hydroxy acyl CoA thioesterase  C141 | 3 hydroxy 5Z tetradecenyl CoA + H2O → 3 hydroxy 5Z tetradecenic acid + CoA + H+ | cytosol | - | k141_40_79 | -
R 3 Hydroxyacid Acyl CoA Synthetase  C141 | 3 hydroxy 5Z tetradecenic acid + ATP + CoA → 3 hydroxy 5Z tetradecenyl CoA + AMP + Diphosphate | cytosol | - | k141_111_158 | -
R  Hydroxyacyl CoANADP oxidoreductase | 3 oxo 7Z tetradecenyl CoA + H+ + NADPH ⇌ (R)-3-hydroxy-cis-myristol-7-eoyl-CoA + NADP+ | cytosol | - | k141_229_115 | -
3 hydroxyacyl Coa dehydratase   3R  3 hydroxy  7Z  tetradecenyl CoA | (R)-3-hydroxy-cis-myristol-7-eoyl-CoA ⇌ H2O + Trans cis tetradeca 2 7 dienoyl CoA | cytosol | - | k141_199_11 | -
R hydroxy acyl CoA thioesterase  C141 | (R)-3-hydroxy-cis-myristol-7-eoyl-CoA + H2O → 3 hydroxy cis myristol 7 en + CoA + H+ | cytosol | - | k141_40_79 | -
R 3 Hydroxyacid Acyl CoA Synthetase  C141 | 3 hydroxy cis myristol 7 en + ATP + CoA → (R)-3-hydroxy-cis-myristol-7-eoyl-CoA + AMP + Diphosphate | cytosol | - | k141_111_158 | -
R  Hydroxyacyl CoANADP oxidoreductase | 3 oxo 5Z 8Z tetradec dienyl CoA + H+ + NADPH ⇌ 3 hydroxy 5Z 8Z tetradecedienyl CoA + NADP+ | cytosol | - | k141_229_115 | -
3 hydroxyacyl Coa dehydratase   3R  3 hydroxy 5Z 8Z  tetradecedienyl CoA | 3 hydroxy 5Z 8Z tetradecedienyl CoA ⇌ H2O + Trans cis cis tetradec 2 5 8 trienoyl CoA | cytosol | - | k141_199_11 | -
R hydroxy acyl CoA thioesterase  C142 | 3 hydroxy 5Z 8Z tetradecedienyl CoA + H2O → 3 hydroxy 5Z 8Z tetradecedienic acid + CoA + H+ | cytosol | - | k141_40_79 | -
R 3 Hydroxyacid Acyl CoA Synthetase  C142 | 3 hydroxy 5Z 8Z tetradecedienic acid + ATP + CoA → 3 hydroxy 5Z 8Z tetradecedienyl CoA + AMP + Diphosphate | cytosol | - | k141_111_158 | -
3R  3 Hydroxyacyl CoANADP oxidoreductase | 3-Oxohexanoyl-CoA + H+ + NADPH ⇌ (R)-Hydroxyhexanoyl-CoA + NADP+ | cytosol | 1.1.1.36 | k141_229_115 | -
3 hydroxyacyl Coa dehydratase   3R  3 hydroxyhexanoyl CoA | (R)-Hydroxyhexanoyl-CoA ⇌ H2O + Trans-Hex-2-enoyl-CoA | cytosol | - | k141_199_11 | -
R hydroxy acyl CoA thioesterase  C60 | (R)-Hydroxyhexanoyl-CoA + H2O → 3 hydroxyhexanoic acid + CoA + H+ | cytosol | - | k141_40_79 | -
R 3 Hydroxyacid Acyl CoA Synthetase  C60 | 3 hydroxyhexanoic acid + ATP + CoA → (R)-Hydroxyhexanoyl-CoA + AMP + Diphosphate | cytosol | - | k141_111_158 | -
3R  3 Hydroxyacyl CoANADP oxidoreductase | 3 oxoheptanoyl CoA + H+ + NADPH ⇌ 3 Hydroxyheptanoyl CoA + NADP+ | cytosol | - | k141_229_115 | -
3 hydroxyacyl Coa dehydratase   3R  3 hydroxyheptanoyl CoA | 3 Hydroxyheptanoyl CoA ⇌ H2O + Hep 2 enoyl CoA | cytosol | - | k141_199_11 | -
R hydroxy acyl CoA thioesterase  C70 | 3 Hydroxyheptanoyl CoA + H2O → 3 hydroxyheptanoic acid + CoA + H+ | cytosol | - | k141_40_79 | -
R 3 Hydroxyacid Acyl CoA Synthetase  C70 | 3 hydroxyheptanoic acid + ATP + CoA → 3 Hydroxyheptanoyl CoA + AMP + Diphosphate | cytosol | - | k141_111_158 | -
3R  3 Hydroxyacyl CoANADP oxidoreductase | 3 Oxononanoyl CoA + H+ + NADPH ⇌ 3 Hydroxynonanoyl CoA + NADP+ | cytosol | - | k141_229_115 | -
3 hydroxyacyl Coa dehydratase   3R  3 hydroxynonanoyl CoA | 3 Hydroxynonanoyl CoA ⇌ H2O + Nona 2 enoyl CoA | cytosol | - | k141_199_11 | -
R hydroxy acyl CoA thioesterase  C90 | 3 Hydroxynonanoyl CoA + H2O → 3 hydroxynonanoic acid + CoA + H+ | cytosol | - | k141_40_79 | -
R 3 Hydroxyacid Acyl CoA Synthetase  C90 | 3 hydroxynonanoic acid + ATP + CoA → 3 Hydroxynonanoyl CoA + AMP + Diphosphate | cytosol | - | k141_111_158 | -
R  Hydroxyacyl CoANADP oxidoreductase | 3 Oxophenyldecanoyl CoA + H+ + NADPH ⇌ 3 Hydroxyphenyldecanoyl CoA + NADP+ | cytosol | - | k141_229_115 | -
3 hydroxyacyl Coa dehydratase   3R  3 hydroxyphenyldecanoyl CoA | 3 Hydroxyphenyldecanoyl CoA ⇌ H2O + Phenyl deca 2 enoyl CoA | cytosol | - | k141_199_11 | -
R hydroxy phenyl acyl CoA thioesterase  Phenyl C100 | 3 Hydroxyphenyldecanoyl CoA + H2O → 3 Hydroxy 10 phenyldecanoic acid + CoA + H+ | cytosol | - | k141_40_79 | -
R 3 Hydroxyacid Acyl CoA Synthetase  Phenyl C100 | 3 Hydroxy 10 phenyldecanoic acid + ATP + CoA → 3 Hydroxyphenyldecanoyl CoA + AMP + Diphosphate | cytosol | - | k141_111_158 | -
R  Hydroxyacyl CoANADP oxidoreductase | 3 Oxophenylbutanoyl CoA + H+ + NADPH ⇌ 3 Hydroxyphenylbutanoyl CoA + NADP+ | cytosol | - | k141_229_115 | -
3 hydroxyacyl Coa dehydratase   3R  3 hydroxyphenylbutanoyl CoA | 3 Hydroxyphenylbutanoyl CoA ⇌ H2O + 4 Phenyl but 2 enoyl CoA | cytosol | - | k141_199_11 | -
R hydroxy phenyl acyl CoA thioesterase  Phenyl C40 | 3 Hydroxyphenylbutanoyl CoA + H2O → 3 Hydroxyphenylbutanoic acid + CoA + H+ | cytosol | - | k141_40_79 | -
R 3 Hydroxyacid Acyl CoA Synthetase  Phenyl C40 | 3 Hydroxyphenylbutanoic acid + ATP + CoA → 3 Hydroxyphenylbutanoyl CoA + AMP + Diphosphate | cytosol | - | k141_111_158 | -
R  Hydroxyacyl CoANADP oxidoreductase | 3 Oxophenylpentanoyl CoA + H+ + NADPH ⇌ 3 Hydroxyphenylpentanoyl CoA + NADP+ | cytosol | - | k141_229_115 | -
3 hydroxyacyl Coa dehydratase   3R  3 hydroxyphenylpentanoyl CoA | 3 Hydroxyphenylpentanoyl CoA ⇌ H2O + Phenyl pent 2 enoyl CoA | cytosol | - | k141_199_11 | -
R hydroxy phenyl acyl CoA thioesterase  Phenyl C50 | 3 Hydroxyphenylpentanoyl CoA + H2O → 3 Hydroxy 5 phenylpentanoic acic + CoA + H+ | cytosol | - | k141_40_79 | -
R 3 Hydroxyacid Acyl CoA Synthetase  Phenyl C50 | 3 Hydroxy 5 phenylpentanoic acic + ATP + CoA → 3 Hydroxyphenylpentanoyl CoA + AMP + Diphosphate | cytosol | - | k141_111_158 | -
R  Hydroxyacyl CoANADP oxidoreductase | 3 Oxophenylhexanoyl CoA + H+ + NADPH ⇌ 3 Hydroxyphenylhexanoyl CoA + NADP+ | cytosol | - | k141_229_115 | -
3 hydroxyacyl Coa dehydratase   3R  3 hydroxyphenylhexanoyl CoA | 3 Hydroxyphenylhexanoyl CoA ⇌ H2O + Phenyl hexa 2 enoyl CoA | cytosol | - | k141_199_11 | -
R hydroxy phenyl acyl CoA thioesterase  Phenyl C60 | 3 Hydroxyphenylhexanoyl CoA + H2O → 3 Hydroxy 6 phenylhexanoic acid + CoA + H+ | cytosol | - | k141_40_79 | -
R 3 Hydroxyacid Acyl CoA Synthetase  Phenyl C60 | 3 Hydroxy 6 phenylhexanoic acid + ATP + CoA → 3 Hydroxyphenylhexanoyl CoA + AMP + Diphosphate | cytosol | - | k141_111_158 | -
R  Hydroxyacyl CoANADP oxidoreductase | 3 Oxophenylheptanoyl CoA + H+ + NADPH ⇌ 3 Hydroxyphenylheptanoyl CoA + NADP+ | cytosol | - | k141_229_115 | -
3 hydroxyacyl Coa dehydratase   3R  3 hydroxyphenylheptanoyl CoA | 3 Hydroxyphenylheptanoyl CoA ⇌ H2O + Phenyl hepta 2 enoyl CoA | cytosol | - | k141_199_11 | -
R hydroxy phenyl acyl CoA thioesterase  Phenyl C70 | 3 Hydroxyphenylheptanoyl CoA + H2O → 3 Hydroxy 7 phenylheptanoic acid + CoA + H+ | cytosol | - | k141_40_79 | -
R 3 Hydroxyacid Acyl CoA Synthetase  Phenyl C70 | 3 Hydroxy 7 phenylheptanoic acid + ATP + CoA → 3 Hydroxyphenylheptanoyl CoA + AMP + Diphosphate | cytosol | - | k141_111_158 | -
R  Hydroxyacyl CoANADP oxidoreductase | 3 Oxophenyloctanoyl CoA + H+ + NADPH ⇌ 3 Hydroxyphenyloctanoyl CoA + NADP+ | cytosol | - | k141_229_115 | -
3 hydroxyacyl Coa dehydratase   3R  3 hydroxyphenyloctanoyl CoA | 3 Hydroxyphenyloctanoyl CoA ⇌ H2O + Phenyl octa 2 enoyl CoA | cytosol | - | k141_199_11 | -
R hydroxy phenyl acyl CoA thioesterase  Phenyl C80 | 3 Hydroxyphenyloctanoyl CoA + H2O → 3 Hydroxy 8 phenyloctanoic acid + CoA + H+ | cytosol | - | k141_40_79 | -
R 3 Hydroxyacid Acyl CoA Synthetase  Phenyl C80 | 3 Hydroxy 8 phenyloctanoic acid + ATP + CoA → 3 Hydroxyphenyloctanoyl CoA + AMP + Diphosphate | cytosol | - | k141_111_158 | -
R  Hydroxyacyl CoANADP oxidoreductase | 3 Oxophenylnonanoyl CoA + H+ + NADPH ⇌ 3 Hydroxyphenylnonanoyl CoA + NADP+ | cytosol | - | k141_229_115 | -
3 hydroxyacyl Coa dehydratase   3R  3 hydroxyphenylnonanoyl CoA | 3 Hydroxyphenylnonanoyl CoA ⇌ H2O + Phenyl nona 2 enoyl CoA | cytosol | - | k141_199_11 | -
R hydroxy phenyl acyl CoA thioesterase  Phenyl C90 | 3 Hydroxyphenylnonanoyl CoA + H2O → 3 Hydroxy 9 phenylnonanoic acid + CoA + H+ | cytosol | - | k141_40_79 | -
R 3 Hydroxyacid Acyl CoA Synthetase  Phenyl C90 | 3 Hydroxy 9 phenylnonanoic acid + ATP + CoA → 3 Hydroxyphenylnonanoyl CoA + AMP + Diphosphate | cytosol | - | k141_111_158 | -
R  Hydroxyacyl CoANADP oxidoreductase | 3 Oxo 6 acetylthiohexanoyl CoA + H+ + NADPH ⇌ 3 Hydroxy 6 acetylthiohexanoyl CoA + NADP+ | cytosol | - | k141_229_115 | -
3 hydroxyacyl Coa dehydratase   3R  3 hydroxy 6 acetylthiohexanoyl CoA | 3 Hydroxy 6 acetylthiohexanoyl CoA ⇌ 6 acetylthiohex 2 enoyl CoA + H2O | cytosol | - | k141_199_11 | -
R hydroxy acetylthio acyl CoA thioesterase  Acetylthio C60 | 3 Hydroxy 6 acetylthiohexanoyl CoA + H2O → 3 Hydroxy 6acetylthiohexanoic acid + CoA + H+ | cytosol | - | k141_40_79 | -
R 3 Hydroxyacid Acyl CoA Synthetase  Acetylthio C60 | 3 Hydroxy 6acetylthiohexanoic acid + ATP + CoA → 3 Hydroxy 6 acetylthiohexanoyl CoA + AMP + Diphosphate | cytosol | - | k141_111_158 | -
R 3 Hydroxyacid Acyl CoA Synthetase  C160 | 3 Hydroxyhexadecanoic acid + ATP + CoA → 3 Hydroxyhexadecanoyl CoA + AMP + Diphosphate | cytosol | - | k141_111_158 | -
3 hydroxyacyl Coa dehydratase   3R  3 hydroxyhexadecanoyl CoA | 3 Hydroxyhexadecanoyl CoA ⇌ H2O + Trans-Hexadec-2-enoyl-CoA | cytosol | - | k141_199_11 | -
R hydroxy acyl CoA thioesterase  C160 | 3 Hydroxyhexadecanoyl CoA + H2O → 3 Hydroxyhexadecanoic acid + CoA + H+ | cytosol | - | k141_40_79 | -
R 3 Hydroxyacid Acyl CoA Synthetase  C50 | 3 Hydroxypentanoic acid + ATP + CoA → 3 Hydroxpypentoyl CoA + AMP + Diphosphate | cytosol | - | k141_111_158 | -
3 hydroxyacyl Coa dehydratase   3R  3 hydroxypentanoyl CoA | 3 Hydroxpypentoyl CoA ⇌ H2O + Pent-2-enoyl-CoA | cytosol | - | k141_199_11 | -
R hydroxy acyl CoA thioesterase  C50 | 3 Hydroxpypentoyl CoA + H2O → 3 Hydroxypentanoic acid + CoA + H+ | cytosol | - | k141_40_79 | -
R 3 Hydroxyacid Acyl CoA Synthetase  Acetylthio C40 | 3 Hydroxy 4 acetylthiobutanoic acid + ATP + CoA → 3 Hydroxy 4 acetylthiobutanyl CoA + AMP + Diphosphate | cytosol | - | k141_111_158 | -
3 hydroxyacyl Coa dehydratase   3R  3 hydroxy 4 acetylthiobutanoyl CoA | 3 Hydroxy 4 acetylthiobutanyl CoA ⇌ 4 acetylthiobut 2 enoyl CoA + H2O | cytosol | - | k141_199_11 | -
R hydroxy acetylthio acyl CoA thioesterase  Acetylthio C40 | 3 Hydroxy 4 acetylthiobutanyl CoA + H2O → 3 Hydroxy 4 acetylthiobutanoic acid + CoA + H+ | cytosol | - | k141_40_79 | -

Subsystem: PHAs Metabolism